One subsystem of KBase model GCF_000017685.1, a genome-scale metabolic model of Leptospira biflexa serovar Patoc strain 'Patoc 1 (Paris)': 15 reactions and 12 genes.
The model file names no subsystems; reactions are grouped by the subsystem or pathway that their identifiers have in BiGG, VMH, KEGG or MetaCyc, so a group may be only a fragment of its pathway.

- 2-Oxoglutarate + N-Acetylornithine ⇌ L-Glutamate + 2-Acetamido-5-oxopentanoate in the cytosol. N2-Acetyl-L-ornithine:2-oxoglutarate aminotransferase (EC 2.6.1.11), encoded by LEPBI_RS11450 and LEPBI_RS10040.
- ATP + L-Glutamate ⇌ ADP + L-Glutamyl 5-phosphate in the cytosol. ATP:L-glutamate 5-phosphotransferase (EC 2.7.2.11), encoded by LEPBI_RS08780.
- NADPH + H+ + L-Glutamyl 5-phosphate → NADP + Phosphate + L-Glutamate5-semialdehyde in the cytosol. L-glutamate-5-semialdehyde:NADP+ 5-oxidoreductase (phosphorylating) (EC 1.2.1.41), encoded by LEPBI_RS08785.
- L-Glutamate5-semialdehyde → H2O + H+ + 1-Pyrroline-5-carboxylate in the cytosol. L-glutamate 5-semialdehyde dehydratase (spontaneous), no gene assigned.
- NADP + L-Proline ⇌ NADPH + 2 H+ + 1-Pyrroline-5-carboxylate in the cytosol. L-Proline:NADP+ 5-oxidoreductase (EC 1.5.1.2), encoded by LEPBI_RS06545.
- NAD + L-Proline ⇌ NADH + 2 H+ + 1-Pyrroline-5-carboxylate in the cytosol. L-Proline:NAD+ 5-oxidoreductase (EC 1.5.1.2), encoded by LEPBI_RS06545.
- Acetyl-CoA + L-Glutamate → CoA + H+ + N-Acetyl-L-glutamate in the cytosol. Acetyl-CoA:L-glutamate N-acetyltransferase (EC 2.3.1.1), encoded by LEPBI_RS15810.
- L-Glutamate + N-Acetylornithine ⇌ Ornithine + N-Acetyl-L-glutamate in the cytosol. N2-Acetyl-L-ornithine:L-glutamate N-acetyltransferase (EC 2.3.1.35), encoded by LEPBI_RS15810.
- Ornithine + H+ → CO2 + Putrescine in the cytosol. L-ornithine carboxy-lyase (putrescine-forming) (EC 4.1.1.17), encoded by LEPBI_RS03410.
- Ornithine + Carbamoylphosphate → Phosphate + H+ + Citrulline in the cytosol. Carbamoyl-phosphate:L-ornithine carbamoyltransferase (EC 2.1.3.3), encoded by LEPBI_RS12010.
- ATP + N-Acetyl-L-glutamate ⇌ ADP + n-acetylglutamyl-phosphate in the cytosol. ATP:N-acetyl-L-glutamate 5-phosphotransferase (EC 2.7.2.8), encoded by LEPBI_RS17905.
- NADPH + H+ + n-acetylglutamyl-phosphate → NADP + Phosphate + 2-Acetamido-5-oxopentanoate in the cytosol. N-acetyl-L-glutamate-5-semialdehyde:NADP+ 5-oxidoreductase (phosphrylating) (EC 1.2.1.38), encoded by LEPBI_RS07285.
- L-Arginine + H+ → CO2 + Agmatine in the cytosol. L-arginine carboxy-lyase (agmatine-forming) (EC 4.1.1.19), encoded by LEPBI_RS03410.
- H2O + NADP + 4-Aminobutanal → NADPH + 2 H+ + GABA in the cytosol. 4-Aminobutyraldehyde:NAD+ oxidoreductase (EC 1.2.1.3), encoded by LEPBI_RS14425.
- H2O + NAD + 4-Aminobutanal → NADH + 2 H+ + GABA in the cytosol. 4-aminobutanal:NAD+ 1-oxidoreductase (EC 1.2.1.-, 1.2.1.19, 1.2.1.3), encoded by LEPBI_RS14425 or LEPBI_RS13065.

Genes: LEPBI_RS08780, LEPBI_RS15810, LEPBI_RS03410, LEPBI_RS11450, LEPBI_RS10040, LEPBI_RS17905, LEPBI_RS06545, LEPBI_RS14425, LEPBI_RS13065, LEPBI_RS08785, LEPBI_RS07285, LEPBI_RS12010

Subsystem: Arginine and proline metabolism